One subsystem of 1033740.3 (emmamglass/ProbioticsAndWomensHealth), a genome-scale metabolic model of Kurthia senegalensis: 3 reactions and 2 genes.
The model file names no subsystems; reactions are grouped by the subsystem or pathway that their identifiers have in BiGG, VMH, KEGG or MetaCyc, so a group may be only a fragment of its pathway.
Gene identifiers with a prefix, such as llu:AKJ09_01258, appear to be sequence matches in KEGG and can belong to other species.

- 5-Fluoromuconolactone + H2O ⇌ F- + 2 H+ + Maleylacetate in the cytosol. 5-fluoromuconolactone lactonohydrolase (EC 3.1.1.45), encoded by llu:AKJ09_01258.
- 4-Fluoromuconolactone + H2O ⇌ 2 H+ + F- + Maleylacetate in the cytosol. 4-fluoromuconolactone lactonohydrolase (EC 3.1.1.45), encoded by llu:AKJ09_01258.
- 4-Fluoromuconolactone → 3-Fluoro-cis,cis-muconate + H+ in the cytosol. 4-fluoromuconolactone lyase (decyclizing) (EC 5.5.1.1), encoded by btrm:SAMEA390648702396.

Genes: llu:AKJ09_01258, btrm:SAMEA390648702396

Subsystem: Fluorobenzoate degradation